Morganella_morganii_subsp_morganii_KT (opencobra/cobratoolbox): Purine synthesis
Organism: Morganella morganii
13 reactions and 14 genes.

- N6-(1,2-Dicarboxyethyl)-AMP <=> AMP + Fumarate in the cytosol. adenylsuccinate lyase (EC 4.3.2.2), encoded by 1124991.3.peg.2973 or 1124991.3.peg.341.
- (S)-2-[5-Amino-1-(5-phospho-D-ribosyl)imidazole-4-carboxamido]succinate <=> Fumarate + 5-Amino-1-(5-Phospho-D-ribosyl)imidazole-4-carboxamide in the cytosol. adenylosuccinate lyase (EC 4.3.2.2), encoded by 1124991.3.peg.2973 or 1124991.3.peg.341.
- 5-Amino-1-(5-Phospho-D-ribosyl)imidazole-4-carboxamide + 10-Formyltetrahydrofolate <=> 5-Formamido-1-(5-phospho-D-ribosyl)imidazole-4-carboxamide + 5,6,7,8-Tetrahydrofolate in the cytosol. phosphoribosylaminoimidazolecarboxamide formyltransferase (EC 2.1.2.3), encoded by 1124991.3.peg.3375.
- H2O + IMP <=> 5-Formamido-1-(5-phospho-D-ribosyl)imidazole-4-carboxamide in the cytosol. IMP cyclohydrolase (EC 2.1.2.3, 3.5.4.10), encoded by 1124991.3.peg.3375.
- H2O + L-glutamine + 5-Phospho-alpha-D-ribose 1-diphosphate => L-glutamate(1-) + Diphosphate + 5-Phospho-beta-D-ribosylamine in the cytosol. glutamine phosphoribosyldiphosphate amidotransferase (EC 2.4.2.14), encoded by 1124991.3.peg.436.
- ATP + Glycine + 5-Phospho-beta-D-ribosylamine => H+ + phosphate + ADP + N1-(5-Phospho-D-ribosyl)glycinamide in the cytosol. phosphoribosylglycinamide synthetase, encoded by 1124991.3.peg.3374.
- 10-Formyltetrahydrofolate + N1-(5-Phospho-D-ribosyl)glycinamide => H+ + 5,6,7,8-Tetrahydrofolate + N2-Formyl-N1-(5-phospho-D-ribosyl)glycinamide in the cytosol. phosphoribosylglycinamide formyltransferase, irreversible, encoded by 1124991.3.peg.1138 or 1124991.3.peg.511.
- H2O + ATP + L-glutamine + N2-Formyl-N1-(5-phospho-D-ribosyl)glycinamide => H+ + phosphate + L-glutamate(1-) + ADP + 2-(Formamido)-N1-(5-phospho-D-ribosyl)acetamidine in the cytosol. phosphoribosylformylglycinamidine synthase (EC 6.3.5.3), encoded by 1124991.3.peg.1953.
- ATP + 2-(Formamido)-N1-(5-phospho-D-ribosyl)acetamidine => 2 H+ + phosphate + 5-amino-1-(5-phospho-D-ribosyl)imidazole + ADP in the cytosol. phosphoribosylaminoimidazole synthase (EC 6.3.3.1), encoded by 1124991.3.peg.512.
- 5-amino-1-(5-phospho-D-ribosyl)imidazole + ATP + Bicarbonate => H+ + phosphate + 5-amino-1-(5-phospho-D-ribosyl)imidazole-4-carboxylate + ADP in the cytosol. Phosphoribosylaminoimidazole carboxylase, encoded by 1124991.3.peg.2579 or 1124991.3.peg.2580.
- 5-amino-1-(5-phospho-D-ribosyl)imidazole-4-carboxylate + ATP + L-aspartate(1-) => H+ + phosphate + ADP + (S)-2-[5-Amino-1-(5-phospho-D-ribosyl)imidazole-4-carboxamido]succinate in the cytosol. phosphoribosylaminoimidazolesuccinocarboxamide synthase (EC 6.3.2.6), encoded by 1124991.3.peg.536.
- ATP + Formate + N1-(5-Phospho-D-ribosyl)glycinamide => H+ + phosphate + ADP + N2-Formyl-N1-(5-phospho-D-ribosyl)glycinamide in the cytosol. GAR transformylase-T (EC 2.1.2, 2.1.2.-), encoded by g.24411.CDS.1795.
- ATP + Inosine => H+ + ADP + IMP in the cytosol. insosine kinase (EC 2.7.1.73), encoded by g.24411.CDS.1292.

Genes: 1124991.3.peg.2973, 1124991.3.peg.341, 1124991.3.peg.3375, 1124991.3.peg.2579, 1124991.3.peg.2580, 1124991.3.peg.1138, 1124991.3.peg.511, g.24411.CDS.1795, 1124991.3.peg.436, g.24411.CDS.1292, 1124991.3.peg.3374, 1124991.3.peg.512, 1124991.3.peg.536, 1124991.3.peg.1953